A KEGG organism pathway
Organism: Streptococcus pneumoniae TCH8431/19A (serotype 19A) (Prokaryotes > Bacteria > Bacilli > Streptococcus)
Genes are placed on KEGG's reference pathway by orthology. The organism may not use every step.
Only part of this genome's gene assignments is listed here.

## Interactions and regulation (reference wiring, genes placed by orthology)
  HMPREF0837_10298 [ampC] inhibits beta-Lactam antibiotics.
  beta-Lactam antibiotics inhibits HMPREF0837_10666 [mrcA] and HMPREF0837_10006 [pbp2A].

## Genes
  HMPREF0837_10298: hypothetical protein [K01467; EC 3.5.2.6]
  HMPREF0837_10666: penicillin-binding protein, 1A family [K05366; EC 2.4.99.28, 3.4.16.4]
  HMPREF0837_10006: penicillin-binding protein, 1A family [K12555; EC 2.4.99.28, 3.4.16.4]

This pathway is beta-Lactam resistance - Streptococcus pneumoniae TCH8431/19A (serotype 19A).
KEGG pathway snc01501
Class: Human Diseases > Drug resistance: antimicrobial
